One subsystem of AGORA2 Lactobacillus fermentum ATCC 14931, a genome-scale metabolic model of Lactobacillus fermentum ATCC 14931, version 2.01: 3 reactions and 2 genes.
Reactions are grouped by the subsystem they have in other AGORA2 strains.

- D-Glutamate ⇌ L-glutamate in the cytoplasm. glutamate racemase (EC 5.1.1.3), encoded by 525325.3.948.peg. MetaNetX MNXR31606.
- ATP + L-glutamate + Ammonium → ADP + L-glutamine + H+ + phosphate in the cytoplasm. Glutamine Synthetase (EC 6.3.1.2), encoded by 525325.3.1426_18.peg. Rhea 16172; KEGG R00253; MetaNetX MNXR100024.
- L-glutamate + H2O + NADP+ ⇌ 2-Oxoglutarate + H+ + NADPH + Ammonium in the cytoplasm. glutamate dehydrogenase (NADP) (EC 1.4.1.4), no gene assigned. MetaNetX MNXR82980.

Subsystem: Glutamate metabolism